Citrate cycle (TCA cycle) in Brevundimonas subvibrioides ATCC 15264
Subsystem of KBase model GCF_000144605.1, a genome-scale metabolic model of Brevundimonas subvibrioides ATCC 15264. It holds 11 reactions and 10 genes.
The model file names no subsystems; reactions are grouped by the subsystem or pathway that their identifiers have in BiGG, VMH, KEGG or MetaCyc, so a group may be only a fragment of its pathway.

reaction | equation | compartment | EC | gene rule | PMID
(S)-malate:NAD+ oxidoreductase | NAD + L-Malate <-> NADH + Oxaloacetate + H+ | cytosol | 1.1.1.299, 1.1.1.37 | BRESU_RS02215 | -
acetyl-CoA:oxaloacetate C-acetyltransferase (thioester-hydrolysing) | H2O + Acetyl-CoA + Oxaloacetate -> CoA + H+ + Citrate | cytosol | 2.3.3.1, 2.3.3.16, 2.3.3.3 | BRESU_RS10655 and BRESU_RS15690 | -
citrate hydro-lyase (cis-aconitate-forming) | Citrate <-> H2O + cis-Aconitate | cytosol | 4.2.1.3, 4.2.1.4 | BRESU_RS03305 | -
isocitrate hydro-lyase (cis-aconitate-forming) | Isocitrate <-> H2O + cis-Aconitate | cytosol | 4.2.1.3 | BRESU_RS03305 | -
Succinate:CoA ligase (ADP-forming) | ATP + CoA + Succinate <-> ADP + Phosphate + Succinyl-CoA | cytosol | 6.2.1.5 | BRESU_RS02345 and BRESU_RS02350 | -
succinyl-CoA:enzyme N6-(dihydrolipoyl)lysine S-succinyltransferase | Succinyl-CoA + Dihydrolipoamide <-> CoA + S-Succinyldihydrolipoamide | cytosol | 2.3.1.61 | BRESU_RS02335 | -
3-Carboxy-1-hydroxypropyl-ThPP:lipoamde | Lipoamide + 3-Carboxy-1-hydroxypropyl-ThPP <-> TPP + S-Succinyldihydrolipoamide | cytosol | 1.2.4.2 | BRESU_RS02340 | -
2-Oxoglutarate:Thiamin diphosphate 2-oxidoreductase(decarboxylating | 2-Oxoglutarate + TPP + H+ -> CO2 + 3-Carboxy-1-hydroxypropyl-ThPP | cytosol | 1.2.4.2 | BRESU_RS02340 | -
(S)-malate hydro-lyase (fumarate-forming) | L-Malate <-> H2O + Fumarate | cytosol | 4.2.1.2 | BRESU_RS10685 | -
Isocitrate:NADP+ oxidoreductase (decarboxylating) | NADP + Isocitrate <-> NADPH + H+ + Oxalosuccinate | cytosol | 1.1.1.42 | BRESU_RS05815 | -
oxalosuccinate carboxy-lyase (2-oxoglutarate-forming) | H+ + Oxalosuccinate -> CO2 + 2-Oxoglutarate | cytosol | 1.1.1.42, 4.1.1.- | BRESU_RS05815 | -